Pathway: Degradation of aromatic compounds - Streptomyces viridosporus
KEGG pathway svd01220
Organism: Streptomyces viridosporus (Prokaryotes > Bacteria > Actinomycetota > Streptomyces)
Genes are placed on KEGG's reference pathway by orthology. The organism may not use every step.
Class: Pathway map

Microorganisms are known to be capable of degrading diverse chemical substances including man-made chemicals in the environment that are mostly aromatic compounds. This diagram illustrates combination patterns of reaction modules for biodegradation of aromatic compounds, consisting of three main types of ring dihydroxylation modules, followed by meta- or ortho-cleavage modules, together with an optional preprocessing module for converting methyl group to carboxyl group on the aromatic ring.

[Trans-cinnamate degradation, trans-cinnamate => acetyl-CoA (module M00545, complete in this genome)]
1) trans-Cinnamate => cis-3-(3-Carboxyethenyl)-3,5-cyclohexadiene-1,2-diol. trans-Cinnamate + Oxygen + NADH + H+ <=> cis-3-(3-Carboxyethenyl)-3,5-cyclohexadiene-1,2-diol + NAD+ (R06783, EC 1.14.12.19). Catalysed by 3-phenylpropionate/trans-cinnamate dioxygenase ferredoxin reductase component: CP969_11635, CP969_13520; 3-phenylpropionate/trans-cinnamate dioxygenase ferredoxin component: CP969_10650.
2) cis-3-(3-Carboxyethenyl)-3,5-cyclohexadiene-1,2-diol => trans-2,3-Dihydroxycinnamate. Reaction R06785. No gene is listed for this step.
3) From the substrate of step 1: trans-Cinnamate => trans-3-Hydroxycinnamate. Reaction R06781. No gene is listed for this step.
4) trans-3-Hydroxycinnamate => trans-2,3-Dihydroxycinnamate. trans-3-Hydroxycinnamate + Oxygen + NADH + H+ <=> trans-2,3-Dihydroxycinnamate + H2O + NAD+ (R06787, EC 1.14.13.127). Catalysed by 3-(3-hydroxy-phenyl)propionate hydroxylase: CP969_27750.
5) trans-2,3-Dihydroxycinnamate => 2-Hydroxy-6-ketononatrienedioate. trans-2,3-Dihydroxycinnamate + Oxygen <=> 2-Hydroxy-6-ketononatrienedioate (R06788, EC 1.13.11.16). Catalysed by 2,3-dihydroxyphenylpropionate 1,2-dioxygenase: CP969_02215.
6) 2-Hydroxy-6-ketononatrienedioate => 2-Hydroxy-2,4-pentadienoate. 2-Hydroxy-6-ketononatrienedioate + H2O <=> 2-Hydroxy-2,4-pentadienoate + Fumarate (R06789, EC 3.7.1.14). Catalysed by 2-hydroxy-6-oxonona-2,4-dienedioate hydrolase: CP969_02210, CP969_02225, CP969_28365, CP969_28420.
7) 2-Hydroxy-2,4-pentadienoate => 4-Hydroxy-2-oxopentanoate. 2-Hydroxy-2,4-pentadienoate + H2O <=> 4-Hydroxy-2-oxopentanoate (R02601, EC 4.2.1.80). Catalysed by 2-keto-4-pentenoate hydratase: CP969_00495.
8) 4-Hydroxy-2-oxopentanoate => Acetaldehyde. Acetaldehyde + Pyruvate <=> 4-Hydroxy-2-oxopentanoate (R00750, EC 4.1.3.39). Catalysed by 4-hydroxy 2-oxovalerate aldolase: dmpG (CP969_00505).
9) Acetaldehyde => Acetyl-CoA. Acetaldehyde + CoA + NAD+ <=> Acetyl-CoA + NADH + H+ (R00228, EC 1.2.1.10). Catalysed by acetaldehyde dehydrogenase: CP969_00500.

[Benzoate degradation, benzoate => catechol / methylbenzoate => methylcatechol (module M00551, partly present)]
1) Benzoate => (1R,6S)-1,6-Dihydroxycyclohexa-2,4-diene-1-carboxylate. Benzoate + NADH + H+ + Oxygen <=> (1R,6S)-1,6-Dihydroxycyclohexa-2,4-diene-1-carboxylate + NAD+ (R05621, EC 1.14.12.10). Catalysed by benzoate/toluate 1,2-dioxygenase subunit alpha: benA (CP969_02135); benzoate/toluate 1,2-dioxygenase subunit beta: benB (CP969_02130); benzoate/toluate 1,2-dioxygenase reductase component: CP969_02125.
2) (1R,6S)-1,6-Dihydroxycyclohexa-2,4-diene-1-carboxylate => Catechol. Reaction R00813. No gene is listed for this step.
3) New starting compound: Toluate => cis-1,2-Dihydroxy-4-methylcyclohexa-3,5-diene-1-carboxylate. Toluate + Oxygen + NADH + H+ <=> cis-1,2-Dihydroxy-4-methylcyclohexa-3,5-diene-1-carboxylate + NAD+ (R05290, EC 1.14.12.-). Catalysed by benzoate/toluate 1,2-dioxygenase subunit alpha: benA; benzoate/toluate 1,2-dioxygenase subunit beta: benB; benzoate/toluate 1,2-dioxygenase reductase component: CP969_02125.
4) cis-1,2-Dihydroxy-4-methylcyclohexa-3,5-diene-1-carboxylate => 4-Methylcatechol. Reaction R05292. No gene is listed for this step.
5) New starting compound: o-Toluate => 1,2-Dihydroxy-6-methylcyclohexa-3,5-dienecarboxylate. o-Toluate + Oxygen + NADH + H+ <=> 1,2-Dihydroxy-6-methylcyclohexa-3,5-dienecarboxylate + NAD+ (R05428, EC 1.14.12.-). Catalysed by benzoate/toluate 1,2-dioxygenase subunit alpha: benA; benzoate/toluate 1,2-dioxygenase subunit beta: benB; benzoate/toluate 1,2-dioxygenase reductase component: CP969_02125.
6) 1,2-Dihydroxy-6-methylcyclohexa-3,5-dienecarboxylate => 2,3-Dihydroxytoluene. Reaction R05314. No gene is listed for this step.
7) New starting compound: m-Methylbenzoate => 1,6-Dihydroxy-5-methylcyclohexa-2,4-dienecarboxylate. m-Methylbenzoate + NADH + Oxygen + H+ <=> 1,6-Dihydroxy-5-methylcyclohexa-2,4-dienecarboxylate + NAD+ (R05665, EC 1.14.12.-). Catalysed by benzoate/toluate 1,2-dioxygenase subunit alpha: benA; benzoate/toluate 1,2-dioxygenase subunit beta: benB; benzoate/toluate 1,2-dioxygenase reductase component: CP969_02125.
8) 1,6-Dihydroxy-5-methylcyclohexa-2,4-dienecarboxylate => 2,3-Dihydroxytoluene. Reaction R05309. No gene is listed for this step.

[Catechol ortho-cleavage, catechol => 3-oxoadipate (module M00568, partly present)]
1) Catechol => cis,cis-Muconate. Catechol + Oxygen <=> cis,cis-Muconate (R00817, EC 1.13.11.1). Catalysed by catechol 1,2-dioxygenase: catA (CP969_02150).
2) cis,cis-Muconate => (S)-5-Oxo-2,5-dihydrofuran-2-acetate. Reaction R06989. No gene is listed for this step.
3) (S)-5-Oxo-2,5-dihydrofuran-2-acetate <=> 2-Oxo-2,3-dihydrofuran-5-acetate (R06990, EC 5.3.3.4). Catalysed by muconolactone D-isomerase: CP969_02155.
4) 2-Oxo-2,3-dihydrofuran-5-acetate => 3-Oxoadipate. 2-Oxo-2,3-dihydrofuran-5-acetate + H2O <=> 3-Oxoadipate (R02991, EC 3.1.1.24). Catalysed by 3-oxoadipate enol-lactonase / 4-carboxymuconolactone decarboxylase: CP969_02175, CP969_30605, pcaD (CP969_32020).

[Further reactions]
4-Methylbenzyl alcohol => p-Tolualdehyde. 4-Methylbenzyl alcohol + NAD+ <=> p-Tolualdehyde + NADH + H+ (R05282, EC 1.1.1.90). Catalysed by aryl-alcohol dehydrogenase: CP969_23455.
2-Methylbenzyl alcohol => 2-Methylbenzaldehyde. 2-Methylbenzyl alcohol + NAD+ <=> 2-Methylbenzaldehyde + NADH + H+ (R05348, EC 1.1.1.90). Catalysed by aryl-alcohol dehydrogenase: CP969_23455.
3-Methylbenzyl alcohol => 3-Methylbenzaldehyde. 3-Methylbenzyl alcohol + NAD+ <=> 3-Methylbenzaldehyde + NADH + H+ (R05347, EC 1.1.1.90). Catalysed by aryl-alcohol dehydrogenase: CP969_23455.
Benzylsuccinate => Benzylsuccinyl-CoA. Benzylsuccinate + Succinyl-CoA <=> Benzylsuccinyl-CoA + Succinate (R05588, EC 2.8.3.15). Catalysed by benzylsuccinate CoA-transferase BbsF subunit: CP969_04130.
5-Carboxymethyl-2-hydroxymuconate <=> 5-Carboxy-2-oxohept-3-enedioate (R04379, EC 5.3.3.10). Catalysed by 5-carboxymethyl-2-hydroxymuconate isomerase: CP969_12165.
Benzyl alcohol => Benzaldehyde. Benzyl alcohol + NAD+ <=> Benzaldehyde + NADH + H+ (R01763, EC 1.1.1.90). Catalysed by aryl-alcohol dehydrogenase: CP969_23455.
Succinate + 2-Hydroxy-2,4-pentadienoate => 2-Hydroxy-6-oxonona-2,4-diene-1,9-dioate. 2-Hydroxy-2,4-pentadienoate + Succinate <=> 2-Hydroxy-6-oxonona-2,4-diene-1,9-dioate + H2O (R02603, EC 3.7.1.14). Catalysed by 2-hydroxy-6-oxonona-2,4-dienedioate hydrolase: CP969_02210, CP969_02225, CP969_28365, CP969_28420.
4-Methylcatechol => 3-Methyl-cis,cis-hexadienedioate. 4-Methylcatechol + Oxygen <=> 3-Methyl-cis,cis-hexadienedioate (R05299, EC 1.13.11.1). Catalysed by catechol 1,2-dioxygenase: catA.
Toluate => cis-1,2-Dihydroxy-4-methylcyclohexa-3,5-diene-1-carboxylate. Toluate + Oxygen + NADPH + H+ <=> cis-1,2-Dihydroxy-4-methylcyclohexa-3,5-diene-1-carboxylate + NADP+ (R05291, EC 1.14.12.-). Catalysed by benzoate/toluate 1,2-dioxygenase subunit alpha: benA; benzoate/toluate 1,2-dioxygenase subunit beta: benB; benzoate/toluate 1,2-dioxygenase reductase component: CP969_02125.
3,4-Dihydroxybenzoate => 3-Carboxy-cis,cis-muconate. 3,4-Dihydroxybenzoate + Oxygen <=> 3-Carboxy-cis,cis-muconate (R01631, EC 1.13.11.3). Catalysed by protocatechuate 3,4-dioxygenase, alpha subunit: pcaG (CP969_32030); protocatechuate 3,4-dioxygenase, beta subunit: pcaH (CP969_32035).
3-Carboxy-cis,cis-muconate => 2-Carboxy-2,5-dihydro-5-oxofuran-2-acetate. 2-Carboxy-2,5-dihydro-5-oxofuran-2-acetate <=> 3-Carboxy-cis,cis-muconate (R03307, EC 5.5.1.2). Catalysed by 3-carboxy-cis,cis-muconate cycloisomerase: pcaB (CP969_32025).
2-Carboxy-2,5-dihydro-5-oxofuran-2-acetate => 2-Oxo-2,3-dihydrofuran-5-acetate. 2-Carboxy-2,5-dihydro-5-oxofuran-2-acetate <=> 2-Oxo-2,3-dihydrofuran-5-acetate + CO2 (R03470, EC 4.1.1.44). Catalysed by 3-oxoadipate enol-lactonase / 4-carboxymuconolactone decarboxylase: CP969_02175, CP969_30605, pcaD.
4-Hydroxybenzoate => 3,4-Dihydroxybenzoate. 4-Hydroxybenzoate + Oxygen + NADPH + H+ <=> 3,4-Dihydroxybenzoate + NADP+ + H2O (R01298, EC 1.14.13.2). Catalysed by p-hydroxybenzoate 3-monooxygenase: CP969_16575.
Benzoate => (1R,6S)-1,6-Dihydroxycyclohexa-2,4-diene-1-carboxylate. Benzoate + NADPH + H+ + Oxygen <=> (1R,6S)-1,6-Dihydroxycyclohexa-2,4-diene-1-carboxylate + NADP+ (R05622, EC 1.14.12.10). Catalysed by benzoate/toluate 1,2-dioxygenase subunit alpha: benA; benzoate/toluate 1,2-dioxygenase subunit beta: benB; benzoate/toluate 1,2-dioxygenase reductase component: CP969_02125.
Phenol => 4-Hydroxybenzoate. 4-Hydroxybenzoate <=> Phenol + CO2 (R01238, EC 4.1.1.61). Catalysed by flavin prenyltransferase: CP969_22450.
Adipate semialdehyde => Adipate. Adipate semialdehyde + NADP+ + H2O <=> Adipate + NADPH + H+ (R05099, EC 1.2.1.4). Catalysed by NADP-dependent aldehyde dehydrogenase: CP969_10400, CP969_21185.
4-Hydroxyphenylacetate => 3,4-Dihydroxyphenylacetate. 4-Hydroxyphenylacetate + Oxygen + NADH + H+ <=> 3,4-Dihydroxyphenylacetate + NAD+ + H2O (R02698, EC 1.14.14.9). Catalysed by anthranilate 3-monooxygenase (FAD) / 4-hydroxyphenylacetate 3-monooxygenase: CP969_28360.
3-Hydroxy-5,9,17-trioxo-4,5:9,10-disecoandrosta-1(10),2-dien-4-oate => 3-[(3aS,4S,7aS)-7a-Methyl-1,5-dioxo-octahydro-1H-inden-4-yl]propanoate. 3-Hydroxy-5,9,17-trioxo-4,5:9,10-disecoandrosta-1(10),2-dien-4-oate + H2O <=> 3-[(3aS,4S,7aS)-7a-Methyl-1,5-dioxo-octahydro-1H-inden-4-yl]propanoate + (2Z,4Z)-2-Hydroxyhexa-2,4-dienoate (R09883, EC 3.7.1.17). Catalysed by 4,5:9,10-diseco-3-hydroxy-5,9,17-trioxoandrosta-1(10),2-diene-4-oate hydrolase: CP969_28370.
3-(3-Hydroxyphenyl)propanoic acid => 3-(2,3-Dihydroxyphenyl)propanoate. 3-(3-Hydroxyphenyl)propanoic acid + Oxygen + NADH + H+ <=> 3-(2,3-Dihydroxyphenyl)propanoate + H2O + NAD+ (R06786, EC 1.14.13.127). Catalysed by 3-(3-hydroxy-phenyl)propionate hydroxylase: CP969_27750.
3-(2,3-Dihydroxyphenyl)propanoate => 2-Hydroxy-6-oxonona-2,4-diene-1,9-dioate. 3-(2,3-Dihydroxyphenyl)propanoate + Oxygen <=> 2-Hydroxy-6-oxonona-2,4-diene-1,9-dioate (R04376, EC 1.13.11.16). Catalysed by 2,3-dihydroxyphenylpropionate 1,2-dioxygenase: CP969_02215.
Phenylpropanoate => cis-3-(Carboxy-ethyl)-3,5-cyclo-hexadiene-1,2-diol. Phenylpropanoate + Oxygen + NADH + H+ <=> cis-3-(Carboxy-ethyl)-3,5-cyclo-hexadiene-1,2-diol + NAD+ (R06782, EC 1.14.12.19). Catalysed by 3-phenylpropionate/trans-cinnamate dioxygenase ferredoxin reductase component: CP969_11635, CP969_13520; 3-phenylpropionate/trans-cinnamate dioxygenase ferredoxin component: CP969_10650.
1-Hydroxymethylnaphthalene => 1-Naphthaldehyde. 1-Hydroxymethylnaphthalene + NAD+ <=> 1-Naphthaldehyde + NADH + H+ (R06917, EC 1.1.1.1). Catalysed by S-(hydroxymethyl)glutathione dehydrogenase / alcohol dehydrogenase: CP969_04475, CP969_09505.
(2-Naphthyl)methanol => 2-Naphthaldehyde. (2-Naphthyl)methanol + NAD+ <=> 2-Naphthaldehyde + NADH + H+ (R06927, EC 1.1.1.1). Catalysed by S-(hydroxymethyl)glutathione dehydrogenase / alcohol dehydrogenase: CP969_04475, CP969_09505.
2-Fluorobenzoate => 6-Fluorocyclohexadiene-cis,cis-1,2-diol-1-carboxylate. 2-Fluorobenzoate + NADH + H+ + Oxygen <=> 6-Fluorocyclohexadiene-cis,cis-1,2-diol-1-carboxylate + NAD+ (R08101, EC 1.14.12.10). Catalysed by benzoate/toluate 1,2-dioxygenase subunit alpha: benA; benzoate/toluate 1,2-dioxygenase subunit beta: benB; benzoate/toluate 1,2-dioxygenase reductase component: CP969_02125.
3-Fluorobenzoate => 5-Fluorocyclohexadiene-cis,cis-1,2-diol-1-carboxylate. 3-Fluorobenzoate + NADH + H+ + Oxygen <=> 5-Fluorocyclohexadiene-cis,cis-1,2-diol-1-carboxylate + NAD+ (R08109, EC 1.14.12.10). Catalysed by benzoate/toluate 1,2-dioxygenase subunit alpha: benA; benzoate/toluate 1,2-dioxygenase subunit beta: benB; benzoate/toluate 1,2-dioxygenase reductase component: CP969_02125.
4-Fluorobenzoate => 4-Fluorocyclohexadiene-cis,cis-1,2-diol-1-carboxylate. 4-Fluorobenzoate + NADH + H+ + Oxygen <=> 4-Fluorocyclohexadiene-cis,cis-1,2-diol-1-carboxylate + NAD+ (R08110, EC 1.14.12.10). Catalysed by benzoate/toluate 1,2-dioxygenase subunit alpha: benA; benzoate/toluate 1,2-dioxygenase subunit beta: benB; benzoate/toluate 1,2-dioxygenase reductase component: CP969_02125.

[Modules complete in this genome]
Trans-cinnamate degradation, trans-cinnamate => acetyl-CoA (M00545)
